Pathway: Cationic antimicrobial peptide (CAMP) resistance - Aliivibrio fischeri ES114
KEGG pathway vfi01503
Organism: Aliivibrio fischeri ES114 (Prokaryotes > Bacteria > other Gammaproteobacteria > Aliivibrio)
Projected from a reference pathway through KEGG orthologs, so not all of it need apply to this organism.
Class: Human Diseases > Drug resistance: antimicrobial

Cationic antimicrobial peptides (CAMPs) play an important role in host defense against microbial infection and are key components of the innate immune response. These are found among all classes of life ranging from prokaryotes to humans. In addition to the natural peptides, thousands of synthetic variants have been produced. CAMPs weaken the integrity of the bacterial inner and outer membranes and subsequently kill bacterial cells. On the other hand, bacteria have developed a number of mechanisms against CAMPs. These resistance mechanisms include decreased affinity to CAMPs by substitution of anionic cell surface constituents with cationic molecules; biosynthesis and crosslinking of cell envelope components; external trapping mechanisms that bind or neutralize the CAMPs by direct secretion of proteins, or the release of CAMPs binding molecules from the host cell surface; membrane efflux pumps; and production of peptidases.

Interactions and regulation (reference wiring, genes placed by orthology):
- Key: -> activation, -| inhibition, => induced expression, =| repressed expression, --- binding, -+- dissociation, ..> indirect effect, -/- lost interaction, ... state change.
- C18G peptide -> phoQ2/phoQ1
- phoQ2/phoQ1 -> phoP
- sapA --- sapB
- cpxA -> cpxR/VF_A0181 [cpxR]
- cpxR/VF_A0181 [cpxR] => amiB; degP; dsbA/VF_0646 [dsbA]; VF_0721 [PPIA]
- sapD --- sapB
- sapF --- sapC
- acrA group (acrA, VF_1582 [acrA], VF_2523 [acrA], VF_A0906 [acrA]) --- acrF group (acrF, VF_1581 [acrB], VF_2524 [acrB], VF_A0907 [acrB])
- the complex of acrA group + acrF group --- tolC/VF_1162 [tolC]/VF_A0592 [tolC]
- lpxA -> KDO2-lipid A

Genes:
- phoQ2 (VF_0524): sensory histidine kinase in two-compoent regulatory system with PhoP [K07637; EC 2.7.13.3]
- phoQ1 (VF_0525): sensory histidine kinase in two-compoent regulatory system with PhoP [K07637; EC 2.7.13.3]
- phoP (VF_0526): DNA-binding response regulator in two-component regulatory system with PhoQ [K07660]
- eptA (VF_A0210): predicted metal dependent hydrolase [K03760; EC 2.7.8.43]
- sapA (VF_A0309): peptide transport protein SapA [K19226]
- sapB (VF_A0308): peptide transport system permease protein SapB [K19227]
- sapC (VF_A0307): peptide transport system permease protein SapC [K19228]
- sapD (VF_A0306): peptide transport system ATP-binding protein SapD [K19229]
- sapF (VF_A0305): peptide transport system ATP-binding protein SapF [K19230]
- cpxA (VF_2344): sensory histidine kinase in two-component regulatory system with CpxR [K07640; EC 2.7.13.3]
- cpxR (VF_2343): DNA-binding response regulator in two-component regulatory system with CpxA [K07662]
- VF_A0181: probable transcriptional regulator SyrB [K07662]
- amiB (VF_2326): N-acetylmuramoyl-l-alanine amidase II [K01448; EC 3.5.1.28]
- degP (VF_2225): serine endoprotease DegP (protease Do), periplasmic [K04771; EC 3.4.21.107]
- VF_0646: periplasmic protein disulfide isomerase, DsbA-like protein [K03673; EC 1.8.4.15]
- dsbA (VF_2553): periplasmic protein disulfide isomerase I [K03673; EC 1.8.4.15]
- VF_0721: peptidyl-prolyl cis-trans isomerase [K03767; EC 5.2.1.8]
- VF_1582: periplasmic component of efflux system [K03585]
- VF_2523: periplasmic component of efflux system [K03585]
- VF_A0906: acriflavin resistance periplasmic protein [K03585]
- acrA (VF_A1152): multidrug efflux system [K03585]
- VF_1581: acriflavin resistance plasma membrane protein [K18138]
- VF_2524: acriflavin resistance plasma membrane protein [K18138]
- VF_A0907: acriflavin resistance plasma membrane protein [K18138]
- acrF (VF_A1149): multidrug efflux system protein [K18138]
- VF_1162: outer membrane protein TolC [K12340]
- tolC (VF_2233): transport channel [K12340]
- VF_A0592: type I secretion outer membrane protein [K12340]
- lpxA (VF_1950): UDP-N-acetylglucosamine acetyltransferase [K00677; EC 2.3.1.129]
